noradrenaline and adrenaline degradation in an organism or community that the file does not name
Subsystem of B_wexlerae (DriesClose/Validation-PaRMMoSaHN), a genome-scale metabolic model of an organism or community that the file does not name. It holds 59 reactions and 8 genes.

- H2O + NADP + 2,5-Dioxopentanoate ⇌ 2 H+ + 2-Oxoglutarate + NADPH in the cytosol. 2,5-dioxopentanoate:NADP+ 5-oxidoreductase (EC 1.2.1.3, 1.1.1.70), encoded by KMAKEL_18435.
- NAD + Ethanol ⇌ H+ + NADH + Acetaldehyde in the cytosol. Ethanol:NAD+ oxidoreductase (EC 1.1.1.1), encoded by KMAKEL_11665.
- H2O + NAD + Acetaldehyde → 2 H+ + NADH + Acetate in the cytosol. Acetaldehyde:NAD+ oxidoreductase (EC 1.2.1.3, 1.1.1.70), encoded by KMAKEL_18435.
- H2O + NADP + Acetaldehyde → 2 H+ + NADPH + Acetate in the cytosol. aldehyde dehydrogenase, putative / antiquitin, putative (EC 1.2.1.3, 1.1.1.70), encoded by KMAKEL_18435.
- 2 H+ + NADH + beta-Alanine ⇌ H2O + NAD + 3-Aminopropanal in the cytosol. 3-aminopropanal:NAD+ oxidoreductase (EC 1.2.1.3, 1.1.1.70), encoded by KMAKEL_18435.
- NAD + Glycerol ⇌ H+ + NADH + D-Glyceraldehyde in the cytosol. Glycerol:NAD+ oxidoreductase (EC 1.1.1.1), encoded by KMAKEL_11665 or KMAKEL_16290.
- H2O + NAD + D-Glyceraldehyde → 2 H+ + NADH + Glycerate in the cytosol. D-Glyceraldehyde:NAD+ oxidoreductase (EC 1.2.1.3, 1.1.1.70), encoded by KMAKEL_18435.
- H2O + NADP + 4-Aminobutanal → 2 H+ + NADPH + GABA in the cytosol. 4-Aminobutyraldehyde:NAD+ oxidoreductase (EC 1.2.1.3, 1.1.1.70), encoded by KMAKEL_18435.
- NAD + Retinol ⇌ H+ + NADH + Retinal in the cytosol. Retinol:NAD+ oxidoreductase (EC 1.1.1.1), encoded by KMAKEL_11665.
- H2O + O2 + Tryptamine → H2O2 + NH3 + Indoleacetaldehyde in the cytosol. Tryptamine:oxygen oxidoreductase(deaminating)(flavin-containing) (EC 1.4.3.4, 1.4.3.9), encoded by KMAKEL_15475.
- H2O + NAD + Indoleacetaldehyde ⇌ 2 H+ + NADH + Indoleacetate in the cytosol. Indole-3-acetaldehyde:NAD+ oxidoreductase (EC 1.2.1.3, 1.1.1.70), encoded by KMAKEL_18435.
- H+ + NADH + Propanal ⇌ NAD + Optal in the cytosol. Propane-1,3-diol:NAD+ 1-oxidoreductase (EC 1.1.1.1), encoded by KMAKEL_02405 or KMAKEL_07150 or KMAKEL_11665 or KMAKEL_13690 or KMAKEL_18440.
- H2O + O2 + Tyramine → H2O2 + NH3 + 4-Hydroxyphenylacetaldehyde in the cytosol. Tyramine:oxygen oxidoreductase(deaminating)(flavin-containing) (EC 1.4.3.4, 1.4.3.9), encoded by KMAKEL_15475.
- NAD + Tyrosol ⇌ H+ + NADH + 4-Hydroxyphenylacetaldehyde in the cytosol. 4-Hydroxyphenylethanol:NAD+ oxidoreductase (EC 1.1.1.1), encoded by KMAKEL_11665.
- H2O + O2 + Aminoacetone → H2O2 + NH3 + 2-Oxopropanal in the cytosol. Aminoacetone:oxygen oxidoreductase(deaminating)(flavin-containing) (EC 1.4.3.4, 1.4.3.9), encoded by KMAKEL_15475.
- H2O + O2 + Arterenol → H2O2 + NH3 + 3,4-Dihydroxymandelaldehyde in the cytosol. 4-[(1R)-2-Amino-1-hydroxyethyl]-1,2-benzenediol:oxygen oxidoreductase(deaminating)(flavin-containing) (EC 1.4.3.4, 1.4.3.9), encoded by KMAKEL_15475.
- NAD + 3,4-Dihydroxyphenylethyleneglycol ⇌ H+ + NADH + 3,4-Dihydroxymandelaldehyde in the cytosol. 3,4-Dihydroxyphenylethyleneglycol:NAD+ oxidoreductase (EC 1.1.1.1), encoded by KMAKEL_11665.
- H2O + NAD + 3,4-Dihydroxymandelaldehyde ⇌ 2 H+ + NADH + Dihydroxymandelic acid in the cytosol. 3,4-Dihydroxymandelaldehyde:NAD+ oxidoreductase (EC 1.2.1.3, 1.1.1.70), encoded by KMAKEL_18435.
- H2O + NAD + 4-Aminobutanal → 2 H+ + NADH + GABA in the cytosol. 4-aminobutanal:NAD+ 1-oxidoreductase (EC 1.2.1.3, 1.1.1.70), encoded by KMAKEL_18435.
- NAD + 2-phenylethanol ⇌ H+ + NADH + alpha-Tolualdehyde in the cytosol. Phenylethylalcohol:NAD+ oxidoreductase (EC 1.1.1.1), encoded by KMAKEL_11665.
- H2O + O2 + Phenethylamine → H2O2 + NH3 + alpha-Tolualdehyde in the cytosol. Phenethylamine:oxygen oxidoreductase (deaminating) (EC 1.4.3.4, 1.4.3.9), encoded by KMAKEL_15475.
- H2O + O2 + Serotonin → H2O2 + NH3 + 5-Hydroxyindoleacetaldehyde in the cytosol. 5-Hydroxytryptamine:oxygen oxidoreductase(deaminating)(flavin-containing) (EC 1.4.3.4, 1.4.3.9), encoded by KMAKEL_15475.
- H2O + NAD + 5-Hydroxyindoleacetaldehyde ⇌ 2 H+ + NADH + 5-Hydroxyindoleacetate in the cytosol. 5-Hydroxyindoleacetaldehyde:NAD+ oxidoreductase (EC 1.2.1.3, 1.1.1.70), encoded by KMAKEL_18435.
- H2O + O2 + L-Adrenaline → H2O2 + Methanamine + 3,4-Dihydroxymandelaldehyde in the cytosol. 4-[(1R)-1-Hydroxy-2-(methylamino)ethyl]-1,2-benzenediol:oxygen oxidoreductase(deaminating)(flavin-containing) (EC 1.4.3.4, 1.4.3.9), encoded by KMAKEL_15475.
- H2O + NAD + 2-Propyn-1-al ⇌ 2 H+ + NADH + Propynoate in the cytosol. 2-Propyn-1-al:NAD+ oxidoreductase (EC 1.2.1.3, 1.1.1.70), encoded by KMAKEL_18435.
- 2 H2O + NAD + Glucurone → 3 H+ + NADH + D-Glucarate in the cytosol. D-Glucuronolactone:NAD+ oxidoreductase (EC 1.2.1.3, 1.1.1.70), encoded by KMAKEL_18435.
- H2O + NAD + 4-Trimethylammoniobutanal ⇌ 2 H+ + NADH + gamma-butyrobetaine in the cytosol. 4-Trimethylammoniobutanal:NAD+ 1-oxidoreductase (EC 1.2.1.3, 1.1.1.70), encoded by KMAKEL_18435.
- H2O + NAD + 3-Oxo-2-methylpropanoate ⇌ 2 H+ + NADH + Methylmalonate in the cytosol. (S)-Methylmalonate semialdehyde:NAD+ oxidoreductase (EC 1.2.1.3, 1.1.1.70), encoded by KMAKEL_18435.
- H2O + O2 + N-Acetylputrescine → H2O2 + NH3 + N4-Acetylaminobutanal in the cytosol. N-Acetylputrescine:oxygen oxidoreductase(deaminating)(flavin-containing) (EC 1.4.3.4, 1.4.3.9), encoded by KMAKEL_15475.
- H2O + NAD + N4-Acetylaminobutanal ⇌ 2 H+ + NADH + 4-Acetamidobutanoate in the cytosol. N4-Acetylaminobutanal:NAD+ oxidoreductase (EC 1.2.1.3, 1.1.1.70), encoded by KMAKEL_18435.
- H2O + NAD + Imidazole acetaldehyde ⇌ 2 H+ + NADH + 4-Imidazoleacetate in the cytosol. Imidazole acetaldehyde:NAD+ oxidoreductase (EC 1.2.1.3, 1.1.1.70), encoded by KMAKEL_18435.
- H2O + O2 + Dopamine → H2O2 + NH3 + Protocatechuatealdehyde in the cytosol. 4-(2-Aminoethyl)-1,2-benzenediol:oxygen oxidoreductase(deaminating)(flavin-containing) (EC 1.4.3.4, 1.4.3.9), encoded by KMAKEL_15475.
- H2O + NAD + Protocatechuatealdehyde ⇌ 2 H+ + NADH + Homoprotocatechuate in the cytosol. 3,4-Dihydroxyphenylacetaldehyde:NAD+ oxidoreductase (EC 1.2.1.3, 1.1.1.70), encoded by KMAKEL_18435.
- H2O + O2 + 3-Methylhistamine → H2O2 + NH3 + Methylimidazoleacetaldehyde in the cytosol. N-Methylhistamine:oxygen oxidoreductase (deaminating) (copper-containing) (EC 1.4.3.4, 1.4.3.9), encoded by KMAKEL_15475.
- NAD + 5beta-Cholestane-3alpha,7alpha,26-triol ⇌ H+ + NADH + 3alpha,7alpha-Dihydroxy-5beta-cholestan-26-al in the cytosol. rxn03282 (EC 1.1.1.1), encoded by KMAKEL_11665.
- H2O + NAD + 3alpha,7alpha-Dihydroxy-5beta-cholestan-26-al ⇌ 2 H+ + NADH + 3alpha,7alpha-Dihydroxy-5beta-cholestanate in the cytosol. 3alpha,7alpha-Dihydroxy-5beta-cholestan-26-al:NAD+ oxidoreductase (EC 1.2.1.3, 1.1.1.70), encoded by KMAKEL_18435.
- H2O + O2 + 3-Methoxytyramine → H2O2 + NH3 + 3-Methoxy-4-hydroxyphenylacetaldehyde in the cytosol. 3-Methoxytyramine:oxygen oxidoreductase (deaminating) (copper-containing) (EC 1.4.3.4, 1.4.3.9), encoded by KMAKEL_15475.
- H2O + O2 + L-Normetanephrine → H2O2 + NH3 + 3-Methoxy-4-hydroxyphenylglycolaldehyde in the cytosol. L-Normetanephrine:oxygen oxidoreductase (deaminating) (copper-containing) (EC 1.4.3.4, 1.4.3.9), encoded by KMAKEL_15475.
- H2O + NAD + 3-Methoxy-4-hydroxyphenylglycolaldehyde ⇌ 2 H+ + NADH + Vanillylmandelic acid in the cytosol. 3-Methoxy-4-hydroxyphenylglycolaldehyde:NAD+ oxidoreductase (EC 1.2.1.3, 1.1.1.70), encoded by KMAKEL_18435.
- H2O + O2 + L-Metanephrine → H2O2 + Methanamine + 3-Methoxy-4-hydroxyphenylglycolaldehyde in the cytosol. L-Metanephrine:oxygen oxidoreductase (deaminating) (flavin-containing) (EC 1.4.3.4, 1.4.3.9), encoded by KMAKEL_15475.
- O2 + 3-Hydroxykynurenamine → H2O2 + NH3 + Quinoline-4,8-diol in the cytosol. 3-Hydroxykynurenamine:oxygen oxidoreductase(deaminating)(flavin-containing) (EC 1.4.3.4, 1.4.3.9), encoded by KMAKEL_15475.
- O2 + 5-Hydroxykynurenamine → H2O2 + NH3 + Quinoline-4,6-diol in the cytosol. 5-Hydroxykynurenamine:oxygen oxidoreductase(deaminating)(flavin-containing) (EC 1.4.3.4, 1.4.3.9), encoded by KMAKEL_15475.
- H2O + NAD + 2-Chloroethanal ⇌ 2 H+ + NADH + Chloroacetic acid in the cytosol. Chloroacetaldehyde:NAD+ oxidoreductase (EC 1.2.1.3, 1.1.1.70), encoded by KMAKEL_18435.
- NAD + Isoamyl alcohol ⇌ H+ + NADH + 3-Methylbutanal in the cytosol. 3-Methylbutanol:NAD(P) oxidoreductase (EC 1.1.1.1), encoded by KMAKEL_11665.
- H2O + NAD + Perillaldehyde ⇌ 2 H+ + NADH + Perillic acid in the cytosol. Aldehyde:NAD+ oxidoreductase (EC 1.2.1.3, 1.1.1.70), encoded by KMAKEL_18435.
- NAD + 1-Naphthalenemethanol ⇌ H+ + NADH + 1-Naphthaldehyde in the cytosol. 1-hydroxymethylnaphthalene:NAD+ oxidoreductase (EC 1.1.1.1), encoded by KMAKEL_11665.
- NAD + (2-Naphthyl)methanol ⇌ H+ + NADH + 2-Naphthaldehyde in the cytosol. (2-naphthyl)methanol:NAD+ oxidoreductase (EC 1.1.1.1), encoded by KMAKEL_11665.
- H+ + NADH + Chloral hydrate → H2O + NAD + Trichloroethanol in the cytosol. Trichloroethanol:NAD+ oxidoreductase (EC 1.1.1.1), encoded by KMAKEL_11665.
- H2O + NAD + octanal ⇌ 2 H+ + NADH + octanoate in the cytosol. 1-octanal dehydrogenase (NAD+) (EC 1.2.1.3, 1.1.1.70), encoded by KMAKEL_18435.
- H2O + NAD + 1-Octanal ⇌ 2 H+ + NADH + octanoate in the cytosol. fatty aldehyde dehydrogenase (EC 1.2.1.3, 1.1.1.70), encoded by KMAKEL_18435.
- H+ + NADH + Aldophosphamide ⇌ NAD + Alcophosphamide in the cytosol. alcophosphamide:NAD+ oxidoreductase (EC 1.1.1.1), encoded by KMAKEL_11665.
- NAD + 2-Phenyl-1,3-propanediol monocarbamate ⇌ H+ + NADH + 3-Carbamoyl-2-phenylpropionaldehyde in the cytosol. 2-phenyl-1,3-propanediol monocarbamate:NAD+ oxidoreductase (EC 1.1.1.1), encoded by KMAKEL_11665.
- NAD + 4-Hydroxy-5-phenyltetrahydro-1,3-oxazin-2-one ⇌ H+ + NADH + 5-Phenyl-1,3-oxazinane-2,4-dione in the cytosol. 4-hydroxy-5-phenyltetrahydro-1,3-oxazin-2-one:NAD+ oxidoreductase (EC 1.1.1.1), encoded by KMAKEL_11665.
- H2O + O2 + Didemethylcitalopram → H2O2 + NH3 + Citalopram aldehyde in the cytosol. didemethylcitalopram:oxygen oxidoreductase(deaminating)(flavin-containing) (EC 1.4.3.4, 1.4.3.9), encoded by KMAKEL_15475.
- H2O + O2 + Citalopram → H2O2 + Citalopram aldehyde + (CH3)2NH in the cytosol. Citalopram:oxygen oxidoreductase(deaminating)(flavin-containing) (EC 1.4.3.4, 1.4.3.9), encoded by KMAKEL_15475.
- H2O + O2 + Demethylcitalopram → H2O2 + Methanamine + Citalopram aldehyde in the cytosol. Demethylcitalopram:oxygen oxidoreductase(deaminating)(flavin-containing) (EC 1.4.3.4, 1.4.3.9), encoded by KMAKEL_15475.
- NAD + trans-3-Chloro-2-propene-1-ol ⇌ H+ + NADH + 3-Chloroallyl aldehyde in the cytosol. trans-3-Chloro-2-propene-1-ol:NAD+ oxidoreductase (EC 1.1.1.1), encoded by KMAKEL_11665.
- NAD + cis-3-Chloro-2-propene-1-ol ⇌ H+ + NADH + cis-3-Chloroallyl aldehyde in the cytosol. cis-3-Chloro-2-propene-1-ol:NAD+ oxidoreductase (EC 1.1.1.1), encoded by KMAKEL_11665.
- H2O + NAD + 3-Butyn-1-al ⇌ 2 H+ + NADH + 3-Butynoate in the cytosol. 3-Butyn-1-al:NAD+ oxidoreductase (EC 1.2.1.3, 1.1.1.70), encoded by KMAKEL_18435.

Genes: KMAKEL_18435, KMAKEL_11665, KMAKEL_16290, KMAKEL_15475, KMAKEL_02405, KMAKEL_07150, KMAKEL_13690, KMAKEL_18440